One subsystem of AGORA2 Capnocytophaga sp oral taxon 336 str F0502, a genome-scale metabolic model of Capnocytophaga sp oral taxon 336 str F0502, version 2.01: 25 reactions and 13 genes.

- Acetyl-CoA + D-Glucosamine 1-phosphate → N-Acetyl-D-glucosamine 1-phosphate + CoA + H+ in the cytosol. glucosamine-1-phosphate N-acetyltransferase (EC 2.3.1.157), no gene assigned.
- D-Glucosamine 1-phosphate ⇌ D-Glucosamine 6-phosphate in the cytosol. phosphoglucosamine mutase (EC 5.4.2.10), encoded by HMPREF1528_RS04265.
- dTDP-4-dehydro-6-deoxy-alpha-D-glucose(2-) → dTDP-4-dehydro-6-deoxy-L-mannose(2-) in the cytosol. DTDP-4-Dehydrorhamnose 3, 5-Epimerase (EC 5.1.3.13), encoded by HMPREF1528_RS03090.
- Myristoyllipoteichoic acid (n=24), linked, unsubstituted + 24 UDP-N-acetyl-alpha-D-glucosamine(2-) ⇌ 24 H+ + Myristoyllipoteichoic acid (n=24), linked, N-acetyl-D-glucosamine + 24 UDP in the cytosol. myristoyl-lipoteichoic acid synthesis (n=24), linked, N-acetylglucosamine substituted (EC 2.7.8.-), encoded by HMPREF1528_RS10940.
- Palmitoyllipoteichoic acid (n=24), linked, unsubstituted + 24 UDP-N-acetyl-alpha-D-glucosamine(2-) ⇌ 24 H+ + Palmitoyllipoteichoic acid (n=24), linked, N-acetyl-D-glucosamine + 24 UDP in the cytosol. palmitoyl-lipoteichoic acid synthesis (n=24), linked, N-acetylglucosamine substituted (EC 2.7.8.-), encoded by HMPREF1528_RS10940.
- Stearoyllipoteichoic acid (n=24), linked, unsubstituted + 24 UDP-N-acetyl-alpha-D-glucosamine(2-) ⇌ 24 H+ + Stearoyllipoteichoic acid (n=24), linked, N-acetyl-D-glucosamine + 24 UDP in the cytosol. stearoyl-lipoteichoic acid synthesis (n=24), linked, N-acetylglucosamine substituted (EC 2.7.8.-), encoded by HMPREF1528_RS10940.
- Anteisopentadecanoyllipoteichoic acid (n=24), linked, unsubstituted + 24 UDP-N-acetyl-alpha-D-glucosamine(2-) ⇌ Anteisopentadecanoyllipoteichoic acid (n=24), linked, N-acetyl-D-glucosamine + 24 H+ + 24 UDP in the cytosol. anteisopentadecanoyl-lipoteichoic acid synthesis (n=24), linked, N-acetylglucosamine substituted (EC 2.7.8.-), encoded by HMPREF1528_RS10940.
- Anteisoheptadecanoyllipoteichoic acid (n=24), linked, unsubstituted + 24 UDP-N-acetyl-alpha-D-glucosamine(2-) ⇌ Anteisoheptadecanoyllipoteichoic acid (n=24), linked, N-acetyl-D-glucosamine + 24 H+ + 24 UDP in the cytosol. anteisoheptadecanoyl-lipoteichoic acid synthesis (n=24), linked, N-acetylglucosamine substituted (EC 2.7.8.-), encoded by HMPREF1528_RS10940.
- Isotetradecanoyllipoteichoic acid (n=24), linked, unsubstituted + 24 UDP-N-acetyl-alpha-D-glucosamine(2-) ⇌ 24 H+ + Isotetradecanoyllipoteichoic acid (n=24), linked, N-acetyl-D-glucosamine + 24 UDP in the cytosol. isotetradecanoyl-lipoteichoic acid synthesis (n=24), linked, N-acetylglucosamine substituted (EC 2.7.8.-), encoded by HMPREF1528_RS10940.
- Isopentadecanoyllipoteichoic acid (n=24), linked, unsubstituted + 24 UDP-N-acetyl-alpha-D-glucosamine(2-) ⇌ 24 H+ + Isopentadecanoyllipoteichoic acid (n=24), linked, N-acetyl-D-glucosamine + 24 UDP in the cytosol. isopentadecanoyl-lipoteichoic acid synthesis (n=24), linked, N-acetylglucosamine substituted (EC 2.7.8.-), encoded by HMPREF1528_RS10940.
- Isohexadecanoyllipoteichoic acid (n=24), linked, unsubstituted + 24 UDP-N-acetyl-alpha-D-glucosamine(2-) ⇌ 24 H+ + Isohexadecanoyllipoteichoic acid (n=24), linked, N-acetyl-D-glucosamine + 24 UDP in the cytosol. isohexadecanoyl-lipoteichoic acid synthesis (n=24), linked, N-acetylglucosamine substituted (EC 2.7.8.-), encoded by HMPREF1528_RS10940.
- Isoheptadecanoyllipoteichoic acid (n=24), linked, unsubstituted + 24 UDP-N-acetyl-alpha-D-glucosamine(2-) ⇌ 24 H+ + Isoheptadecanoyllipoteichoic acid (n=24), linked, N-acetyl-D-glucosamine + 24 UDP in the cytosol. isoheptadecanoyl-lipoteichoic acid synthesis (n=24), linked, N-acetylglucosamine substituted (EC 2.7.8.-), encoded by HMPREF1528_RS10940.
- H+ + NADPH + UDP-N-acetyl-3-O-(1-carboxyvinyl)-D-glucosamine → NADP+ + UDP-N-acetylmuramate in the cytosol. UDP-N-acetylenolpyruvoylglucosamine reductase (EC 1.1.1.158), encoded by HMPREF1528_RS03655.
- L-alanine + ATP + UDP-N-acetylmuramate → ADP + H+ + phosphate + UDP-N-acetylmuramoyl-L-alanine in the cytosol. UDP-N-acetylmuramoyl-L-alanine synthetase (EC 6.3.2.8), encoded by HMPREF1528_RS08550.
- ATP + D-Glutamate + UDP-N-acetylmuramoyl-L-alanine → ADP + H+ + phosphate + UDP-N-acetylmuramoyl-L-alanyl-D-glutamate in the cytosol. UDP-N-acetylmuramoyl-L-alanyl-D-glutamate synthetase (EC 6.3.2.9), encoded by HMPREF1528_RS10470.
- meso-2,6-Diaminoheptanedioate + ATP + UDP-N-acetylmuramoyl-L-alanyl-D-glutamate → ADP + H+ + phosphate + UDP-N-acetylmuramoyl-L-alanyl-D-gamma-glutamyl-meso-2,6-diaminopimelate in the cytosol. UDP-N-acetylmuramoyl-L-alanyl-D-glutamyl-meso-2,6-diaminopimelate synthetase (EC 6.3.2.13), encoded by HMPREF1528_RS05025.
- D-Alanyl-D-alanine + ATP + UDP-N-acetylmuramoyl-L-alanyl-D-gamma-glutamyl-meso-2,6-diaminopimelate → ADP + H+ + phosphate + UDP-N-acetylmuramoyl-L-alanyl-D-glutamyl-meso-2,6-diaminopimeloyl-D-alanyl-D-alanine in the cytosol. UDP-N-acetylmuramoyl-L-alanyl-D-glutamyl-meso-2,6-diaminopimeloyl-D-alanyl-D-alanine synthetase (EC 6.3.2.15), no gene assigned.
- Undecaprenyl phosphate + UDP-N-acetylmuramoyl-L-alanyl-D-glutamyl-meso-2,6-diaminopimeloyl-D-alanyl-D-alanine → Undecaprenyl-diphospho-N-acetylmuramoyl-L-alanyl-D-glutamyl-meso-2,6-diaminopimeloyl-D-alanyl-D-alanine + UMP in the cytosol. phospho-N-acetylmuramoyl-pentapeptide-transferase (meso-2,6-diaminopimelate) (EC 2.7.8.13), encoded by HMPREF1528_RS07365.
- UDP-N-acetyl-alpha-D-glucosamine(2-) + Undecaprenyl-diphospho-N-acetylmuramoyl-L-alanyl-D-glutamyl-meso-2,6-diaminopimeloyl-D-alanyl-D-alanine → H+ + Undecaprenyl-diphospho-N-acetylmuramoyl-(N-acetylglucosamine)-L-ala-D-glu-meso-2,6-diaminopimeloyl-D-ala-D-ala + UDP in the cytosol. UDP-N-acetylglucosamine-N-acetylmuramyl-(pentapeptide)pyrophosphoryl-undecaprenol N-acetylglucosamine transferase (EC 2.4.1.227), encoded by HMPREF1528_RS08540.
- Peptidoglycan polymer (n-1 subunits) + H+ + Undecaprenyl-diphospho-N-acetylmuramoyl-(N-acetylglucosamine)-L-ala-D-glu-meso-2,6-diaminopimeloyl-D-ala-D-ala → Peptidoglycan polymer (n subunits) + CO2 + Undecaprenyl diphosphate in the cytosol. Peptidoglycan subunit synthesis, encoded by HMPREF1528_RS06160 or HMPREF1528_RS02375.
- H2O + Undecaprenyl diphosphate → H+ + phosphate + Undecaprenyl phosphate in the cytosol. undecaprenyl-diphosphatase (EC 3.6.1.27), encoded by HMPREF1528_RS08135.
- UDP-N-acetyl-alpha-D-glucosamine(2-) + Undecaprenyl phosphate → UMP + Undecaprenyl diphospho N-acetyl-glucosamine in the cytosol. UDP-N-acetylglucosamine:undecaprenylphosphate N-acetylglucosamine -1-phosphate transferase (EC 2.7.8.33), encoded by HMPREF1528_RS10940.
- UDP-N-acetylmuramoyl-L-alanyl-gamma-D-glutamyl-L-lysyl-D-alanyl-D-alanine + Undecaprenyl phosphate → Undecaprenyl-diphospho-N-acetylmuramoyl-L-alanyl-gamma-D-glutamyl-L-lysyl-D-alanyl-D-alanine + UMP in the cytosol. phospho-N-acetylmuramoyl-pentapeptide-transferase (gamma-glutamate) (EC 2.7.8.13), encoded by HMPREF1528_RS07365.
- Undecaprenyl-diphospho-N-acetylmuramoyl-L-alanyl-gamma-D-glutamyl-L-lysyl-D-alanyl-D-alanine + UDP-N-acetyl-alpha-D-glucosamine(2-) → H+ + Undecaprenyl-diphospho-N-acetylmuramoyl-(N-acetylglucosamine)-L-alanyl-gamma-D-glutamyl-L-lysyl-D-alanyl-D-alanine + UDP in the cytosol. UDP-N-acetylglucosamine-N-acetylmuramyl-(pentapeptide)pyrophosphoryl-undecaprenol N-acetylglucosamine transferase (EC 2.4.1.227), encoded by HMPREF1528_RS08540.
- Farnesyl diphosphate + 8 Isopentenyl diphosphate → 8 Diphosphate + Undecaprenyl diphosphate in the cytosol. Undecaprenyl diphosphate synthase (EC 2.5.1.31), encoded by HMPREF1528_RS10365.

Subsystem: Cell wall biosynthesis